AGORA2 Bacillus cereus TIAC219: Pentose and glucuronate interconversions
Organism: Bacillus cereus TIAC219
13 reactions and 31 genes.

1. L-arabinitol:NADP oxidoreductase (ABTOXy), EC 1.1.1.21
   L-arabinitol + NADP+ <-> L-arabinose + H+ + NADPH  (cytosol)
   Genes: IAY_RS09825 or IAY_RS06325 or IAY_RS31690
   MetaNetX MNXR757

2. L-arabinose isomerase (ARAI), EC 5.3.1.4
   L-arabinose <-> L-Ribulose  (cytosol)
   Genes: IAY_RS00535 or IAY_RS01810
   MetaNetX MNXR5440

3. 2-dehydro-3-deoxygluconokinase (DDGLK), EC 2.7.1.178, 2.7.1.45
   2-Dehydro-3-deoxy-D-gluconate + ATP -> 2-Dehydro-3-deoxy-D-gluconate 6-phosphate + ADP + H+  (cytosol)
   Genes: IAY_RS18970

4. D ribose aldose ketose isomerase (DRIBI)
   D-ribose <-> D-ribulose  (cytosol)
   Genes: IAY_RS16730
   MetaNetX MNXR71594

5. GDP-L-galactose phosphorylase (GDPGALP)
   phosphate + GDP-L-galactose <-> D-galactopyranose 1-phosphate + GDP + H+  (cytosol)
   Genes: WP_000439310.1

6. L-Galactono-1,4-lactone:oxygen 3-oxidoreductase (GLACOR)
   L-Galactono-1,4-lactone + O2 <-> L-ascorbate + Hydrogen peroxide + H+  (cytosol)
   Genes: WP_000860358.1 or WP_001228108.1

7. D-Galactono-1,4-lactone hydroxyacylhydrolase (GLHAH)
   gamma-D-Galactonolactone + H2O <-> D-Galactonate + H+  (cytosol)
   Genes: WP_001254069.1

8. ATP:D-galacturonate 1-phosphotransferase (GLRNTPT)
   ATP + D-Galacturonate <-> ADP + D-Galacturonate 1-phosphate  (cytosol)
   Genes: WP_000106089.1 or IAY_RS01515 or IAY_RS00910 or WP_001080542.1 or WP_000537080.1 or IAY_RS00660

9. ATP:D-ribulose-5-phosphate 1-phosphotransferase (PRKIN), EC 2.7.1.19
   ATP + D-ribulose 5-phosphate(2-) <-> ADP + H+ + D-Ribulose 1,5-bisphosphate  (cytosol)
   Genes: WP_000359540.1 or WP_000359529.1
   MetaNetX MNXR8268

10. L-ribulose-5-phosphate 3-epimerase (RB5PE), EC 5.1.3.22, 5.-.-.-
   L-Ribulose 5-phosphate <-> L-Xylulose 5-phosphate  (cytosol)
   Genes: 718222.3.1064_38.peg
   MetaNetX MNXR5347

11. UDP galactose:undecaprenyl-phosphate galactose phosphotransferase (UCPGPT)
   Undecaprenyl phosphate + UDP-D-galactose(2-) <-> alpha-D-Galactosyl-diphosphoundecaprenol + UMP  (cytosol)
   Genes: IAY_RS15050 or IAY_RS25470

12. UDPglucoseNAD+ oxidoreductase (UDPGDr), EC 1.1.1.22
   H2O + 2 NAD+ + UDPglucose <-> 3 H+ + 2 NADH + UDP-D-glucuronate  (cytosol)
   Genes: WP_000704925.1 or WP_001017340.1 or IAY_RS30365 or IAY_RS25850 or IAY_RS21605 or WP_000259078.1 or IAY_RS25500
   MetaNetX MNXR70030

13. xylose isomerase (XYLI1), EC 5.3.1.5
   aldehydo-D-xylose <-> D-xylulose  (cytosol)
   Genes: WP_000103654.1 or IAY_RS32505
   MetaNetX MNXR93714

Genes: IAY_RS09825, IAY_RS06325, IAY_RS31690, IAY_RS00535, IAY_RS01810, IAY_RS18970, IAY_RS16730, WP_000439310.1, WP_000860358.1, WP_001228108.1, WP_001254069.1, WP_000106089.1, IAY_RS01515, IAY_RS00910, WP_001080542.1, WP_000537080.1, IAY_RS00660, WP_000359540.1, WP_000359529.1, 718222.3.1064_38.peg, IAY_RS15050, IAY_RS25470, WP_000704925.1, WP_001017340.1, IAY_RS30365, IAY_RS25850, IAY_RS21605, WP_000259078.1, IAY_RS25500, WP_000103654.1, IAY_RS32505